One subsystem of AGORA2 Staphylococcus epidermidis NIH05003, a genome-scale metabolic model of Staphylococcus epidermidis NIH05003, version 2.01: 10 reactions and 8 genes.

- 2-trans,6-trans,10-trans-geranylgeranyl diphosphate(3-) + Isopentenyl diphosphate => all-trans-Pentaprenyl diphosphate + Diphosphate in the cytosol. geranylgeranyltranstransferase (EC 2.5.1.81), encoded by HMPREF1388_RS07150 or HMPREF1388_RS07140. MetaNetX MNXR71442.
- Isopentenyl diphosphate + all-trans-Pentaprenyl diphosphate => all-trans-Hexaprenyl diphosphate + Diphosphate in the cytosol. trans-pentaprenyltranstransferase (EC 2.5.1.90), encoded by HMPREF1388_RS07150 or HMPREF1388_RS07140. MetaNetX MNXR74519.
- all-trans-Hexaprenyl diphosphate + Isopentenyl diphosphate => all-trans-Heptaprenyl diphosphate + Diphosphate in the cytosol. trans-hexaprenyltranstransferase (EC 2.5.1.30), encoded by HMPREF1388_RS07150 and HMPREF1388_RS07140. MetaNetX MNXR69238.
- all-trans-Heptaprenyl diphosphate + Isopentenyl diphosphate => all-trans-Octaprenyl diphosphate + Diphosphate in the cytosol. all-trans-Heptaprenyltransferase (EC 2.5.1.90), no gene assigned. MetaNetX MNXR74518.
- Dimethylallyl diphosphate + Leachianone G <=> Diphosphate + Sophoraflavanone G in the cytosol. dimethylallyl-diphosphate:leachianone-G 2-dimethylallyltransferase, encoded by HMPREF1388_RS07955.
- 2-C-methyl-D-erythritol 4-phosphate + CTP + proton => 4-(cytidine 5-diphospho)-2-C-methyl-D-erythritol + Diphosphate in the cytosol. 2-C-methyl-D-erythritol 4-phosphate cytidylyltransferase (EC 2.7.7.60), encoded by HMPREF1388_RS11090 or EQW00_RS11040. MetaNetX MNXR69431.
- 4-(cytidine 5-diphospho)-2-C-methyl-D-erythritol + ATP => 2-phospho-4-(cytidine 5-diphospho)-2-C-methyl-D-erythritol + ADP + proton in the cytosol. 4-(cytidine 5-diphospho)-2-C-methyl-D-erythritol kinase (EC 2.7.1.148), encoded by HMPREF1388_RS00305. MetaNetX MNXR1102.
- Dimethylallyl diphosphate + Naringenin <=> Flavaprenin + Diphosphate in the cytosol. dimethylallyl-diphosphate:naringenin 8-dimethylallyltransferase, encoded by HMPREF1388_RS09130.
- Water + O2 + Prenyl-L-cysteine => L-cysteine + Hydrogen peroxide + Prenal in the cytosol. S-prenyl-L-cysteine:oxygen oxidoreductase, encoded by msrA or msrA.
- Farnesyl diphosphate + 4 Isopentenyl diphosphate => all-trans-Heptaprenyl diphosphate + 4 Diphosphate in the cytosol. prenyl transferase (EC 2.5.1.30), no gene assigned.

Genes: HMPREF1388_RS00305, HMPREF1388_RS07150, HMPREF1388_RS07140, HMPREF1388_RS07955, HMPREF1388_RS11090, EQW00_RS11040, HMPREF1388_RS09130, msrA

Subsystem: Terpenoid backbone biosynthesis